One subsystem of Lactobacillus ruminis DSM 20403 = NBRC 102161 (Tjmoutinho/Lactobacillus), a genome-scale metabolic model of Ligilactobacillus ruminis DSM 20403 = NBRC 102161: 3 reactions and 2 genes.
The model file names no subsystems; reactions are grouped by the subsystem or pathway that their identifiers have in BiGG, VMH, KEGG or MetaCyc, so a group may be only a fragment of its pathway.

1. rxn03366, EC 1.2.1.-
   H2O + NADP + 5-(2'-Formylethyl)-4,6-dihydroxypicolinate <=> NADPH + 2 H+ + 5-(2'-Carboxyethyl)-4,6-dihydroxypicolinate  (cytosol)
   Genes: 1423798_._4_._peg_._131

2. rxn03365, EC 1.2.1.-
   H2O + NAD + 5-(2'-Formylethyl)-4,6-dihydroxypicolinate <=> NADH + 2 H+ + 5-(2'-Carboxyethyl)-4,6-dihydroxypicolinate  (cytosol)
   Genes: 1423798_._4_._peg_._131

3. Indole-3-acetamide amidohydrolase, EC 3.5.1.4
   H2O + Indole-3-acetamide => NH3 + Indoleacetate  (cytosol)
   Genes: 1423798_._4_._peg_._1779

Genes: 1423798_._4_._peg_._131, 1423798_._4_._peg_._1779

Subsystem: Tryptophan metabolism